A KEGG organism pathway
Organism: Salinimicrobium sp. 3283s (Prokaryotes > Bacteria > Bacteroidota > Salinimicrobium)
The steps and any description are KEGG's general ones. This genome's genes are matched to them by orthology.
Only part of this genome's gene assignments is listed here.

[Reaction sequence 1 (genes listed for only part of it)]
(1) Acetyl-[acyl-carrier protein] + Malonyl-[acyl-carrier protein] => Acetoacetyl-[acp]. Acetyl-[acyl-carrier protein] + Malonyl-[acyl-carrier protein] <=> Acetoacetyl-[acp] + CO2 + Acyl-carrier protein (R04355, EC 2.3.1.179, 2.3.1.41). Catalysed by 3-oxoacyl-[acyl-carrier-protein] synthase I: VS868_15505; 3-oxoacyl-[acyl-carrier-protein] synthase II: fabF (VS868_08030).
(2) Acetoacetyl-[acp] => (3R)-3-Hydroxybutanoyl-[acyl-carrier protein]. (3R)-3-Hydroxybutanoyl-[acyl-carrier protein] + NADP+ <=> Acetoacetyl-[acp] + NADPH + H+ (R04533, EC 1.1.1.100). Catalysed by 3-oxoacyl-[acyl-carrier protein] reductase: fabG (VS868_14670).
(3) (3R)-3-Hydroxybutanoyl-[acyl-carrier protein] => But-2-enoyl-[acyl-carrier protein]. Reaction R04428.
(4) But-2-enoyl-[acyl-carrier protein] => Butyryl-[acp]. Reaction R04429 or R04430.
(5) Butyryl-[acp] + Malonyl-[acyl-carrier protein] => 3-Oxohexanoyl-[acp]. Butyryl-[acp] + Malonyl-[acyl-carrier protein] <=> 3-Oxohexanoyl-[acp] + CO2 + Acyl-carrier protein (R04952, EC 2.3.1.179, 2.3.1.41). Catalysed by 3-oxoacyl-[acyl-carrier-protein] synthase I: VS868_15505; 3-oxoacyl-[acyl-carrier-protein] synthase II: fabF.
(6) 3-Oxohexanoyl-[acp] => (3R)-3-Hydroxyhexanoyl-[acyl-carrier protein]. (3R)-3-Hydroxyhexanoyl-[acyl-carrier protein] + NADP+ <=> 3-Oxohexanoyl-[acp] + NADPH + H+ (R04953, EC 1.1.1.100). Catalysed by 3-oxoacyl-[acyl-carrier protein] reductase: fabG.
(7) (3R)-3-Hydroxyhexanoyl-[acyl-carrier protein] => trans-Hex-2-enoyl-[acp]. Reaction R04954.
(8) trans-Hex-2-enoyl-[acp] => Hexanoyl-[acp]. Reaction R04955 or R04956.
(9) Hexanoyl-[acp] + Malonyl-[acyl-carrier protein] => 3-Oxooctanoyl-[acp]. Hexanoyl-[acp] + Malonyl-[acyl-carrier protein] <=> 3-Oxooctanoyl-[acp] + CO2 + Acyl-carrier protein (R04957, EC 2.3.1.179, 2.3.1.41). Catalysed by 3-oxoacyl-[acyl-carrier-protein] synthase I: VS868_15505; 3-oxoacyl-[acyl-carrier-protein] synthase II: fabF.
(10) 3-Oxooctanoyl-[acp] => (3R)-3-Hydroxyoctanoyl-[acyl-carrier protein]. (3R)-3-Hydroxyoctanoyl-[acyl-carrier protein] + NADP+ <=> 3-Oxooctanoyl-[acp] + NADPH + H+ (R04536, EC 1.1.1.100). Catalysed by 3-oxoacyl-[acyl-carrier protein] reductase: fabG.
(11) (3R)-3-Hydroxyoctanoyl-[acyl-carrier protein] => trans-Oct-2-enoyl-[acp]. Reaction R04537.
(12) trans-Oct-2-enoyl-[acp] => Octanoyl-[acp]. Reaction R04958 or R04959.
(13) Octanoyl-[acp] + Malonyl-[acyl-carrier protein] => 3-Oxodecanoyl-[acp]. Octanoyl-[acp] + Malonyl-[acyl-carrier protein] <=> 3-Oxodecanoyl-[acp] + CO2 + Acyl-carrier protein (R04960, EC 2.3.1.179, 2.3.1.41). Catalysed by 3-oxoacyl-[acyl-carrier-protein] synthase I: VS868_15505; 3-oxoacyl-[acyl-carrier-protein] synthase II: fabF.
(14) 3-Oxodecanoyl-[acp] => (3R)-3-Hydroxydecanoyl-[acyl-carrier protein]. (3R)-3-Hydroxydecanoyl-[acyl-carrier protein] + NADP+ <=> 3-Oxodecanoyl-[acp] + NADPH (R04534, EC 1.1.1.100). Catalysed by 3-oxoacyl-[acyl-carrier protein] reductase: fabG.
(15) (3R)-3-Hydroxydecanoyl-[acyl-carrier protein] => trans-Dec-2-enoyl-[acp]. Reaction R04535.
(16) trans-Dec-2-enoyl-[acp] => Decanoyl-[acp]. Reaction R04961 or R04962.
(17) Decanoyl-[acp] + Malonyl-[acyl-carrier protein] => 3-Oxododecanoyl-[acp]. Decanoyl-[acp] + Malonyl-[acyl-carrier protein] <=> 3-Oxododecanoyl-[acp] + CO2 + Acyl-carrier protein (R04963, EC 2.3.1.179, 2.3.1.41). Catalysed by 3-oxoacyl-[acyl-carrier-protein] synthase I: VS868_15505; 3-oxoacyl-[acyl-carrier-protein] synthase II: fabF.
(18) 3-Oxododecanoyl-[acp] => (3R)-3-Hydroxydodecanoyl-[acyl-carrier protein]. (3R)-3-Hydroxydodecanoyl-[acyl-carrier protein] + NADP+ <=> 3-Oxododecanoyl-[acp] + NADPH + H+ (R04964, EC 1.1.1.100). Catalysed by 3-oxoacyl-[acyl-carrier protein] reductase: fabG.
(19) (3R)-3-Hydroxydodecanoyl-[acyl-carrier protein] => trans-Dodec-2-enoyl-[acp]. Reaction R04965.
(20) trans-Dodec-2-enoyl-[acp] => Dodecanoyl-[acyl-carrier protein]. Reaction R04724 or R04725.
(21) Dodecanoyl-[acyl-carrier protein] + Malonyl-[acyl-carrier protein] => 3-Oxotetradecanoyl-[acp]. Dodecanoyl-[acyl-carrier protein] + Malonyl-[acyl-carrier protein] <=> 3-Oxotetradecanoyl-[acp] + CO2 + Acyl-carrier protein (R04726, EC 2.3.1.179, 2.3.1.41). Catalysed by 3-oxoacyl-[acyl-carrier-protein] synthase I: VS868_15505; 3-oxoacyl-[acyl-carrier-protein] synthase II: fabF.
(22) 3-Oxotetradecanoyl-[acp] => (3R)-3-Hydroxytetradecanoyl-[acyl-carrier protein]. (3R)-3-Hydroxytetradecanoyl-[acyl-carrier protein] + NADP+ <=> 3-Oxotetradecanoyl-[acp] + NADPH + H+ (R04566, EC 1.1.1.100). Catalysed by 3-oxoacyl-[acyl-carrier protein] reductase: fabG.
(23) (3R)-3-Hydroxytetradecanoyl-[acyl-carrier protein] => trans-Tetradec-2-enoyl-[acp]. Reaction R04568.
(24) trans-Tetradec-2-enoyl-[acp] => Tetradecanoyl-[acp]. Reaction R04966 or R04967.
(25) Tetradecanoyl-[acp] + Malonyl-[acyl-carrier protein] => 3-Oxohexadecanoyl-[acp]. Tetradecanoyl-[acp] + Malonyl-[acyl-carrier protein] <=> 3-Oxohexadecanoyl-[acp] + CO2 + Acyl-carrier protein (R04968, EC 2.3.1.179, 2.3.1.41). Catalysed by 3-oxoacyl-[acyl-carrier-protein] synthase I: VS868_15505; 3-oxoacyl-[acyl-carrier-protein] synthase II: fabF.
(26) 3-Oxohexadecanoyl-[acp] => (3R)-3-Hydroxypalmitoyl-[acyl-carrier protein]. (3R)-3-Hydroxypalmitoyl-[acyl-carrier protein] + NADP+ <=> 3-Oxohexadecanoyl-[acp] + NADPH + H+ (R04543, EC 1.1.1.100). Catalysed by 3-oxoacyl-[acyl-carrier protein] reductase: fabG.
(27) (3R)-3-Hydroxypalmitoyl-[acyl-carrier protein] => trans-Hexadec-2-enoyl-[acp]. Reaction R04544.
(28) trans-Hexadec-2-enoyl-[acp] => Hexadecanoyl-[acp]. Reaction R04969 or R04970.

[Further reactions]
  Acetyl-CoA => Malonyl-CoA. ATP + Acetyl-CoA + HCO3- <=> ADP + Orthophosphate + Malonyl-CoA (R00742, EC 6.4.1.2). Catalysed by acetyl-CoA carboxylase, biotin carboxylase subunit: accC (VS868_07765), accC (VS868_13750); acetyl-CoA carboxylase carboxyl transferase subunit beta: accD (VS868_02515); acetyl-CoA carboxylase biotin carboxyl carrier protein: accB (VS868_07760).
  Malonyl-CoA => Malonyl-[acyl-carrier protein]. Malonyl-CoA + Acyl-carrier protein <=> CoA + Malonyl-[acyl-carrier protein] (R01626, EC 2.3.1.39). Catalysed by [acyl-carrier-protein] S-malonyltransferase: fabD (VS868_04155).
  Hexadecanoyl-[acp] => 3-Oxostearoyl-[acp]. Hexadecanoyl-[acp] + Malonyl-[acyl-carrier protein] <=> 3-Oxostearoyl-[acp] + Acyl-carrier protein + CO2 (R07762, EC 2.3.1.179, 2.3.1.41). Catalysed by 3-oxoacyl-[acyl-carrier-protein] synthase I: VS868_15505; 3-oxoacyl-[acyl-carrier-protein] synthase II: fabF.
  3-Oxostearoyl-[acp] => (3R)-3-Hydroxyoctadecanoyl-[acyl-carrier protein]. 3-Oxostearoyl-[acp] + NADPH + H+ <=> (3R)-3-Hydroxyoctadecanoyl-[acyl-carrier protein] + NADP+ (R07763, EC 1.1.1.100). Catalysed by 3-oxoacyl-[acyl-carrier protein] reductase: fabG.

Name of this pathway: Fatty acid metabolism - Salinimicrobium sp. 3283s
KEGG pathway sazs01212
Class: Pathway map

[Modules complete in this genome]
  Fatty acid biosynthesis, elongation (M00083)
